Anaplerotic Reactions in Oligella urethralis
Subsystem of Oligella urethralis UMB0345 21837 8 92 1 (ModelSEED/AGORA2_models), a genome-scale metabolic model of Oligella urethralis. It holds 3 reactions and 4 genes.
The model file names no subsystems; reactions are grouped by the subsystem or pathway that their identifiers have in BiGG, VMH, KEGG or MetaCyc, so a group may be only a fragment of its pathway.

reaction | equation | compartment | EC | gene rule | PMID
Isocitrate lyase | Isocitrate → glyoxylate + Succinate | cytoplasm | 4.1.3.1 | CJ230_RS06845 | -
Malic Enzyme (NADP) | L-malate + NADP+ → CO2 + NADPH + Pyruvate | cytoplasm | 1.1.1.40 | CJ230_RS04190 or CJ230_RS04090 | -
Inorganic Diphosphatase | H2O + Diphosphate → H+ + 2 phosphate | cytoplasm | 3.6.1.1 | CJ230_RS04925 | -

Genes: CJ230_RS06845, CJ230_RS04190, CJ230_RS04090, CJ230_RS04925